JX_bin_7_pep (JianfengLiu1/Biohydrogen_GEMs_iMeta): ATP-driven transport
Organism: an organism or community that the file does not name
11 reactions and 14 genes.
The model file names no subsystems; reactions are grouped by the subsystem or pathway that their identifiers have in BiGG, VMH, KEGG or MetaCyc, so a group may be only a fragment of its pathway.

1. L-arginine transport via ABC system (ARGabc), EC 3.6.3.21
   L-Arginine [extracellular space] + ATP [cytosol] + H2O [cytosol] -> ADP [cytosol] + L-Arginine [cytosol] + H+ [cytosol] + Phosphate [cytosol]
   Genes: JX_bin_7_GM000466 or JX_bin_7_GM000727 or JX_bin_7_GM000728 or JX_bin_7_GM001369 or JX_bin_7_GM001370 or (JX_bin_7_GM000466 and JX_bin_7_GM001370)
   Rhea 29879, 29880; MetaNetX MNXR95952

2. L-asparagine transport via ABC system (ASNabc)
   L-Asparagine [extracellular space] + ATP [cytosol] + H2O [cytosol] -> ADP [cytosol] + L-Asparagine [cytosol] + H+ [cytosol] + Phosphate [cytosol]
   Genes: JX_bin_7_GM000727 or JX_bin_7_GM000728 or JX_bin_7_GM001369 or JX_bin_7_GM001370
   MetaNetX MNXR96065

3. Glycine transport via ABC system (GLYabc)
   ATP [cytosol] + Glycine [extracellular space] + H2O [cytosol] -> ADP [cytosol] + Glycine [cytosol] + H+ [cytosol] + Phosphate [cytosol]
   Genes: JX_bin_7_GM000727 or JX_bin_7_GM000728 or JX_bin_7_GM001369 or JX_bin_7_GM001370
   MetaNetX MNXR100367

4. L-lysine transport via ABC system (LYSabc), EC 3.6.3.21
   ATP [cytosol] + H2O [cytosol] + L-Lysine [extracellular space] -> ADP [cytosol] + H+ [cytosol] + L-Lysine [cytosol] + Phosphate [cytosol]
   Genes: JX_bin_7_GM000727 or JX_bin_7_GM000728 or JX_bin_7_GM001369 or JX_bin_7_GM001370
   Rhea 29887, 29888; MetaNetX MNXR101265

5. NAabc
   ATP [cytosol] + H2O [cytosol] + Sodium [extracellular space] -> ADP [cytosol] + H+ [cytosol] + Sodium [cytosol] + Phosphate [cytosol]
   Genes: JX_bin_7_GM001021 or JX_bin_7_GM001539

6. NO3abc
   ATP [cytosol] + H2O [cytosol] + Nitrate [extracellular space] -> ADP [cytosol] + H+ [cytosol] + Nitrate [cytosol] + Phosphate [cytosol]
   Genes: JX_bin_7_GM000242 or JX_bin_7_GM000243

7. PHEabc
   ATP [cytosol] + H2O [cytosol] + L-Phenylalanine [extracellular space] -> ADP [cytosol] + H+ [cytosol] + L-Phenylalanine [cytosol] + Phosphate [cytosol]
   Genes: JX_bin_7_GM000727 or JX_bin_7_GM000728 or JX_bin_7_GM001369 or JX_bin_7_GM001370

8. L-serine transport via ABC system (SERabc)
   ATP [cytosol] + H2O [cytosol] + L-Serine [extracellular space] -> ADP [cytosol] + H+ [cytosol] + Phosphate [cytosol] + L-Serine [cytosol]
   Genes: JX_bin_7_GM000727 or JX_bin_7_GM000728 or JX_bin_7_GM001369 or JX_bin_7_GM001370
   MetaNetX MNXR104351

9. L-threonine transport via ABC system (THRabc)
   ATP [cytosol] + H2O [cytosol] + L-Threonine [extracellular space] -> ADP [cytosol] + H+ [cytosol] + Phosphate [cytosol] + L-Threonine [cytosol]
   Genes: JX_bin_7_GM000727 or JX_bin_7_GM000728 or JX_bin_7_GM001369 or JX_bin_7_GM001370 or (JX_bin_7_GM000761 and JX_bin_7_GM000763 and JX_bin_7_GM000764 and JX_bin_7_GM001657 and JX_bin_7_GM001659)
   MetaNetX MNXR104849

10. TRPabc
   ATP [cytosol] + H2O [cytosol] + L-Tryptophan [extracellular space] -> ADP [cytosol] + H+ [cytosol] + Phosphate [cytosol] + L-Tryptophan [cytosol]
   Genes: JX_bin_7_GM000727 or JX_bin_7_GM000728 or JX_bin_7_GM001369 or JX_bin_7_GM001370

11. TYRabc
   ATP [cytosol] + H2O [cytosol] + L-Tyrosine [extracellular space] -> ADP [cytosol] + H+ [cytosol] + Phosphate [cytosol] + L-Tyrosine [cytosol]
   Genes: JX_bin_7_GM000727 or JX_bin_7_GM000728 or JX_bin_7_GM001369 or JX_bin_7_GM001370

Genes: JX_bin_7_GM000466, JX_bin_7_GM000727, JX_bin_7_GM000728, JX_bin_7_GM001369, JX_bin_7_GM001370, JX_bin_7_GM001021, JX_bin_7_GM001539, JX_bin_7_GM000242, JX_bin_7_GM000243, JX_bin_7_GM000761, JX_bin_7_GM000763, JX_bin_7_GM000764, JX_bin_7_GM001657, JX_bin_7_GM001659